# Metabolic pathways - Natator depressus (flatback sea turtle) (part 9 of 11)
KEGG pathway nds01100
Organism: Natator depressus (flatback sea turtle) (Eukaryotes > Animals > Reptiles > Testudines)
Projected from a reference pathway through KEGG orthologs, so not all of it need apply to this organism.
Only part of this genome's gene assignments is listed here.

[Further reactions]
- Molybdoenzyme molybdenum cofactor <=> Thio-molybdenum cofactor. Molybdoenzyme molybdenum cofactor + L-Cysteine + Reduced acceptor + H+ <=> Thio-molybdenum cofactor + L-Alanine + H2O + Acceptor (R11583, EC 2.8.1.9). Catalysed by molybdenum cofactor sulfurtransferase: MOCOS (141982808).
- Dopamine <=> 3,4-Dihydroxyphenylacetaldehyde. Dopamine + H2O + Oxygen <=> 3,4-Dihydroxyphenylacetaldehyde + Ammonia + Hydrogen peroxide (R04300, EC 1.4.3.21, 1.4.3.4). Catalysed by monoamine oxidase: MAOA, 141996867; primary-amine oxidase: 141978378.
- Dopamine <=> 3-Methoxytyramine. S-Adenosyl-L-methionine + Dopamine <=> S-Adenosyl-L-homocysteine + 3-Methoxytyramine (R04301, EC 2.1.1.6). Catalysed by catechol O-methyltransferase: 141981064, COMT (141999470).
- 3-Methoxytyramine <=> 3-Methoxy-4-hydroxyphenylacetaldehyde. 3-Methoxytyramine + H2O + Oxygen <=> 3-Methoxy-4-hydroxyphenylacetaldehyde + Hydrogen peroxide + Ammonia (R04890, EC 1.4.3.4). Catalysed by monoamine oxidase: MAOA, 141996867.
- Homovanillate <=> 3,4-Dihydroxyphenylacetate. S-Adenosyl-L-methionine + 3,4-Dihydroxyphenylacetate <=> S-Adenosyl-L-homocysteine + Homovanillate (R03304, EC 2.1.1.6). Catalysed by catechol O-methyltransferase: 141981064, COMT.
- gamma-L-Glutamyl-L-cysteine <=> 5-Oxoproline + L-Cysteine (R02743, EC 4.3.2.9). Catalysed by gamma-glutamylcyclotransferase: GGCT (141981662).
- 5-Oxoproline <=> L-Glutamate. ATP + 5-Oxoproline + 2 H2O <=> ADP + Orthophosphate + L-Glutamate (R00251, EC 3.5.2.9). Catalysed by 5-oxoprolinase (ATP-hydrolysing): OPLAH (141981996).
- Propanoate <=> Propanoyl-CoA. ATP + Propanoate + CoA <=> AMP + Diphosphate + Propanoyl-CoA (R00925, EC 6.2.1.1, 6.2.1.17). Catalysed by acetyl-CoA synthetase: ACSS1, 141989363, ACSS2; propionyl-CoA synthetase: ACSS3 (141980601).
- D-Tagatose 6-phosphate <=> D-Tagatose 1,6-bisphosphate. D-Tagatose 6-phosphate + ATP <=> D-Tagatose 1,6-bisphosphate + ADP (R03236, EC 2.7.1.11). Catalysed by 6-phosphofructokinase 1: PFKM, PFKP, PFKL.
- D-Tagatose 6-phosphate <=> D-Tagatose 1,6-bisphosphate. CTP + D-Tagatose 6-phosphate <=> CDP + D-Tagatose 1,6-bisphosphate (R03237, EC 2.7.1.11). Catalysed by 6-phosphofructokinase 1: PFKM, PFKP, PFKL.
- D-Tagatose 6-phosphate <=> D-Tagatose 1,6-bisphosphate. UTP + D-Tagatose 6-phosphate <=> UDP + D-Tagatose 1,6-bisphosphate (R03238, EC 2.7.1.11). Catalysed by 6-phosphofructokinase 1: PFKM, PFKP, PFKL.
- D-Tagatose 6-phosphate <=> D-Tagatose 1,6-bisphosphate. ITP + D-Tagatose 6-phosphate <=> IDP + D-Tagatose 1,6-bisphosphate (R03239, EC 2.7.1.11). Catalysed by 6-phosphofructokinase 1: PFKM, PFKP, PFKL.
- D-myo-Inositol 1,4,5-trisphosphate <=> 1D-myo-Inositol 1,4-bisphosphate. D-myo-Inositol 1,4,5-trisphosphate + H2O <=> 1D-myo-Inositol 1,4-bisphosphate + Orthophosphate (R03394, EC 3.1.3.56). Catalysed by inositol polyphosphate 5-phosphatase INPP5J/K: INPP5J, INPP5K.
- 1D-myo-Inositol 1,4-bisphosphate <=> myo-Inositol 4-phosphate. 1D-myo-Inositol 1,4-bisphosphate + H2O <=> myo-Inositol 4-phosphate + Orthophosphate (R03393, EC 3.1.3.57). Catalysed by inositol polyphosphate 1-phosphatase: 141975016.
- myo-Inositol 4-phosphate <=> myo-Inositol. myo-Inositol 4-phosphate + H2O <=> myo-Inositol + Orthophosphate (R01186, EC 3.1.3.25). Catalysed by myo-inositol-1(or 4)-monophosphatase: IMPA1, IMPA2.
- D-myo-Inositol 1,4,5-trisphosphate <=> 1D-myo-Inositol 1,3,4,5-tetrakisphosphate. 1D-myo-Inositol 1,3,4,5-tetrakisphosphate + H2O <=> D-myo-Inositol 1,4,5-trisphosphate + Orthophosphate (R03434, EC 3.1.3.62). Catalysed by multiple inositol-polyphosphate phosphatase / 2,3-bisphosphoglycerate 3-phosphatase: MINPP1.
- 1D-myo-Inositol 1,3,4,5-tetrakisphosphate <=> 1D-myo-Inositol 1,3,4-trisphosphate. ATP + 1D-myo-Inositol 1,3,4-trisphosphate <=> ADP + 1D-myo-Inositol 1,3,4,5-tetrakisphosphate (R03428, EC 2.7.1.159). Catalysed by inositol-1,3,4-trisphosphate 5/6-kinase / inositol-tetrakisphosphate 1-kinase: 141976342, ITPK1.
- D-myo-Inositol 1,4,5-trisphosphate <=> 1D-myo-Inositol 1,4,5,6-tetrakisphosphate. ATP + D-myo-Inositol 1,4,5-trisphosphate <=> ADP + 1D-myo-Inositol 1,4,5,6-tetrakisphosphate (R05800, EC 2.7.1.151). Catalysed by inositol-polyphosphate multikinase: IPMK.
- 1D-myo-Inositol 1,4,5,6-tetrakisphosphate <=> 1D-myo-Inositol 1,3,4,5,6-pentakisphosphate. ATP + 1D-myo-Inositol 1,4,5,6-tetrakisphosphate <=> ADP + 1D-myo-Inositol 1,3,4,5,6-pentakisphosphate (R05801, EC 2.7.1.151). Catalysed by inositol-polyphosphate multikinase: IPMK.
- Putrescine <=> 4-Aminobutyraldehyde. Putrescine + Oxygen + H2O <=> 4-Aminobutyraldehyde + Ammonia + Hydrogen peroxide (R01151, EC 1.4.3.22). Catalysed by diamine oxidase: AOC1.
- 4-Aminobutyraldehyde <=> 4-Aminobutanoate. 4-Aminobutyraldehyde + NADP+ + H2O <=> 4-Aminobutanoate + NADPH + H+ (R01986, EC 1.2.1.3). Catalysed by aldehyde dehydrogenase (NAD+): ALDH16A1, ALDH2, ALDH3A2; aldehyde dehydrogenase family 9 member A1: ALDH9A1; aldehyde dehydrogenase family 7 member A1: ALDH7A1.
- 4-Aminobutyraldehyde <=> 4-Aminobutanoate. 4-Aminobutyraldehyde + NAD+ + H2O <=> 4-Aminobutanoate + NADH + H+ (R02549, EC 1.2.1.3). Catalysed by aldehyde dehydrogenase (NAD+): ALDH16A1, ALDH2, ALDH3A2; aldehyde dehydrogenase family 9 member A1: ALDH9A1; aldehyde dehydrogenase family 7 member A1: ALDH7A1.
- N-Methylputrescine <=> 1-Methylpyrrolinium. N-Methylputrescine + Oxygen + H+ <=> 1-Methylpyrrolinium + Hydrogen peroxide + Ammonia (R04027, EC 1.4.3.21). Catalysed by primary-amine oxidase: 141978378.
- Spermidine <=> Spermine. S-Adenosylmethioninamine + Spermidine <=> 5'-Methylthioadenosine + Spermine (R02869, EC 2.5.1.22). Catalysed by spermine synthase: SMS (141996227).
- L-Noradrenaline <=> 3,4-Dihydroxymandelaldehyde. L-Noradrenaline + H2O + Oxygen <=> 3,4-Dihydroxymandelaldehyde + Ammonia + Hydrogen peroxide (R02532, EC 1.4.3.4). Catalysed by monoamine oxidase: MAOA, 141996867.
- 3,4-Dihydroxymandelaldehyde <=> L-Adrenaline. L-Adrenaline + H2O + Oxygen <=> 3,4-Dihydroxymandelaldehyde + Methylamine + Hydrogen peroxide (R02919, EC 1.4.3.4). Catalysed by monoamine oxidase: MAOA, 141996867.
- L-Adrenaline <=> L-Metanephrine. S-Adenosyl-L-methionine + L-Adrenaline <=> S-Adenosyl-L-homocysteine + L-Metanephrine (R02920, EC 2.1.1.6). Catalysed by catechol O-methyltransferase: 141981064, COMT.
- L-Metanephrine <=> 3-Methoxy-4-hydroxyphenylglycolaldehyde. L-Metanephrine + H2O + Oxygen <=> 3-Methoxy-4-hydroxyphenylglycolaldehyde + Hydrogen peroxide + Methylamine (R04894, EC 1.4.3.4). Catalysed by monoamine oxidase: MAOA, 141996867.
- 3,4-Dihydroxymandelaldehyde <=> 3,4-Dihydroxyphenylethyleneglycol. 3,4-Dihydroxyphenylethyleneglycol + NAD+ <=> 3,4-Dihydroxymandelaldehyde + NADH + H+ (R04880, EC 1.1.1.1). Catalysed by S-(hydroxymethyl)glutathione dehydrogenase / alcohol dehydrogenase: 141986290; alcohol dehydrogenase 4: 141986289.
- 3,4-Dihydroxyphenylethyleneglycol <=> 3-Methoxy-4-hydroxyphenylethyleneglycol. S-Adenosyl-L-methionine + 3,4-Dihydroxyphenylethyleneglycol <=> S-Adenosyl-L-homocysteine + 3-Methoxy-4-hydroxyphenylethyleneglycol (R04881, EC 2.1.1.6). Catalysed by catechol O-methyltransferase: 141981064, COMT.
- 3,4-Dihydroxymandelate <=> 3-Methoxy-4-hydroxymandelate. S-Adenosyl-L-methionine + 3,4-Dihydroxymandelate <=> S-Adenosyl-L-homocysteine + 3-Methoxy-4-hydroxymandelate (R04887, EC 2.1.1.6). Catalysed by catechol O-methyltransferase: 141981064, COMT.
- L-Noradrenaline <=> L-Normetanephrine. S-Adenosyl-L-methionine + L-Noradrenaline <=> S-Adenosyl-L-homocysteine + L-Normetanephrine (R02534, EC 2.1.1.6). Catalysed by catechol O-methyltransferase: 141981064, COMT.
- L-Normetanephrine <=> 3-Methoxy-4-hydroxyphenylglycolaldehyde. L-Normetanephrine + H2O + Oxygen <=> 3-Methoxy-4-hydroxyphenylglycolaldehyde + Ammonia + Hydrogen peroxide (R04893, EC 1.4.3.4). Catalysed by monoamine oxidase: MAOA, 141996867.
- 3'-Phosphoadenylyl sulfate <=> Adenylyl sulfate. 3'-Phosphoadenylyl sulfate + H2O <=> Adenylyl sulfate + Orthophosphate (R00508, EC 3.1.3.7). Catalysed by 3'(2'), 5'-bisphosphate nucleotidase: BPNT1 (141985272); Golgi-resident PAP phosphatase: BPNT2 (141982350).
- UDP-alpha-D-galactose <=> Lactose. UDP-alpha-D-galactose + D-Glucose <=> UDP + Lactose (R00503, EC 2.4.1.22). Catalysed by beta-1,4-galactosyltransferase 1: B4GALT1; beta-1,4-galactosyltransferase 2: B4GALT2.
- Lactose <=> alpha-D-Glucose + D-Galactose. Lactose + H2O <=> alpha-D-Glucose + D-Galactose (R01678, EC 3.2.1.108, 3.2.1.23). Catalysed by lactase-phlorizin hydrolase: LCT (141995558); beta-galactosidase: GLB1.
- Raffinose <=> Sucrose. Raffinose + H2O <=> D-Galactose + Sucrose (R01103, EC 3.2.1.22). Catalysed by alpha-galactosidase: GLA (141994211).
- Melibiose <=> D-Glucose. Melibiose + H2O <=> D-Galactose + D-Glucose (R01101, EC 3.2.1.22). Catalysed by alpha-galactosidase: GLA.
- D-Gal alpha 1->6D-Gal alpha 1->6D-Glucose <=> D-Galactose. D-Gal alpha 1->6D-Gal alpha 1->6D-Glucose + H2O <=> D-Galactose + Melibiose (R05549, EC 3.2.1.22). Catalysed by alpha-galactosidase: GLA.
- Raffinose <=> Stachyose. Stachyose + H2O <=> Raffinose + D-Galactose (R03634, EC 3.2.1.22). Catalysed by alpha-galactosidase: GLA.
- 1-Alkyl-2-acylglycerol <=> 1-Alkyl-2-acylglycerophosphoethanolamine. CDP-ethanolamine + 1-Alkyl-2-acylglycerol <=> CMP + 1-Alkyl-2-acylglycerophosphoethanolamine (R06364, EC 2.7.8.1). Catalysed by ethanolaminephosphotransferase: SELENOI; choline/ethanolamine phosphotransferase: CEPT1.
- sn-Glycerol 3-phosphate <=> Glycerone phosphate. sn-Glycerol 3-phosphate + NAD+ <=> Glycerone phosphate + NADH + H+ (R00842, EC 1.1.1.8). Catalysed by glycerol-3-phosphate dehydrogenase (NAD+): GPD1 (141974793), GPD1L (141982987), 141995792.
- sn-Glycerol 3-phosphate <=> Glycerol. ATP + Glycerol <=> ADP + sn-Glycerol 3-phosphate (R00847, EC 2.7.1.30). Catalysed by glycerol kinase: GK (141996438).
- sn-Glycerol 3-phosphate <=> Glycerone phosphate. sn-Glycerol 3-phosphate + FAD <=> Glycerone phosphate + FADH2 (R00848, EC 1.1.5.3). Catalysed by glycerol-3-phosphate dehydrogenase: GPD2 (141995885).
- Acylglycerone phosphate <=> O-Alkylglycerone phosphate. Acylglycerone phosphate + Long-chain alcohol <=> O-Alkylglycerone phosphate + Long-chain acid anion (R04311, EC 2.5.1.26). Catalysed by alkyldihydroxyacetonephosphate synthase: AGPS (141996016).
- 1-Alkyl-2-acetyl-sn-glycerol <=> 2-Acetyl-1-alkyl-sn-glycero-3-phosphocholine. CDP-choline + 1-Alkyl-2-acetyl-sn-glycerol <=> CMP + 2-Acetyl-1-alkyl-sn-glycero-3-phosphocholine (R04321, EC 2.7.8.2). Catalysed by choline/ethanolamine phosphotransferase: CEPT1.
- 2-Acetyl-1-alkyl-sn-glycero-3-phosphocholine <=> 1-Organyl-2-lyso-sn-glycero-3-phosphocholine. Acetyl-CoA + 1-Organyl-2-lyso-sn-glycero-3-phosphocholine <=> CoA + 2-Acetyl-1-alkyl-sn-glycero-3-phosphocholine (R03437, EC 2.3.1.67). Catalysed by lysophosphatidylcholine acyltransferase / lyso-PAF acetyltransferase: LPCAT1 (141982758), LPCAT2 (141996514); lysophospholipid acyltransferase: LPCAT4 (141997531).
- 1-Organyl-2-lyso-sn-glycero-3-phosphocholine <=> 1-Radyl-2-acyl-sn-glycero-3-phosphocholine. Acyl-CoA + 1-Organyl-2-lyso-sn-glycero-3-phosphocholine <=> CoA + 1-Radyl-2-acyl-sn-glycero-3-phosphocholine (R03438, EC 2.3.1.23). Catalysed by lysophosphatidylcholine acyltransferase / lyso-PAF acetyltransferase: LPCAT1, LPCAT2.
- 1-Organyl-2-lyso-sn-glycero-3-phosphocholine <=> 1-Radyl-2-acyl-sn-glycero-3-phosphocholine. 1-Radyl-2-acyl-sn-glycero-3-phosphocholine + H2O <=> 1-Organyl-2-lyso-sn-glycero-3-phosphocholine + Carboxylate (R07387, EC 3.1.1.4). Catalysed by secretory phospholipase A2: 141984352, PLA2G12B, PLA2G10, PLA2G3, PLA2G1B, PROCA1, 142000830; phospholipase B1, membrane-associated: PLB1; cytosolic phospholipase A2: 141989761, 141990086; calcium-independent phospholipase A2: PLA2G6.
- 2-Acetyl-1-alkyl-sn-glycero-3-phosphocholine <=> 1-Organyl-2-lyso-sn-glycero-3-phosphocholine. 2-Acetyl-1-alkyl-sn-glycero-3-phosphocholine + H2O <=> 1-Organyl-2-lyso-sn-glycero-3-phosphocholine + Acetate (R04452, EC 3.1.1.47). Catalysed by platelet-activating factor acetylhydrolase IB subunit alpha: PAFAH1B1 (142000338); platelet-activating factor acetylhydrolase IB subunit beta/gamma: PAFAH1B2 (141975883), PAFAH1B3 (141977048).
- 1,2-Diacyl-sn-glycerol <=> Phosphatidate. ATP + 1,2-Diacyl-sn-glycerol <=> ADP + Phosphatidate (R02240, EC 2.7.1.107). Catalysed by diacylglycerol kinase (ATP): DGKA (141975036), DGKI (141978026), DGKB (141983104), DGKQ (141987816), DGKZ (141989092), DGKH (141992390), DGKD (141994055), DGKG (141994085), DGKK (141994169), DGKE (141997973).
- N-Acetyl-D-glucosamine 6-phosphate <=> D-Glucosamine 6-phosphate. N-Acetyl-D-glucosamine 6-phosphate + H2O <=> D-Glucosamine 6-phosphate + Acetate (R02059, EC 3.5.1.25). Catalysed by N-acetylglucosamine-6-phosphate deacetylase: AMDHD2 (141995033).
- cis-4-Hydroxy-D-proline <=> 1-Pyrroline-4-hydroxy-2-carboxylate. cis-4-Hydroxy-D-proline + Oxygen <=> 1-Pyrroline-4-hydroxy-2-carboxylate + Hydrogen peroxide (R04221, EC 1.4.3.3). Catalysed by D-amino-acid oxidase: DAO.
- 3-(Methylthio)propanoate <=> 1,2-Dihydroxy-5-(methylthio)pent-1-en-3-one. 1,2-Dihydroxy-5-(methylthio)pent-1-en-3-one + Oxygen <=> 3-(Methylthio)propanoate + Formate + CO (R07363, EC 1.13.11.53). Catalysed by 1,2-dihydroxy-3-keto-5-methylthiopentene dioxygenase: ADI1.
- Ethylene oxide <=> Ethylene glycol. Ethylene oxide + H2O <=> Ethylene glycol (R05842, EC 3.3.2.10). Catalysed by soluble epoxide hydrolase / lipid-phosphate phosphatase: EPHX2 (141983734).
- Phytic acid <=> 1-Diphosinositol pentakisphosphate. ATP + Phytic acid <=> ADP + 1-Diphosinositol pentakisphosphate (R05799, EC 2.7.4.24). Catalysed by inositol-hexakisphosphate/diphosphoinositol-pentakisphosphate 1-kinase: PPIP5K2 (141987513), PPIP5K1 (141995468).
- 1-Diphosinositol pentakisphosphate <=> 1D-myo-Inositol 1,5-bis(diphosphate) 2,3,4,6-tetrakisphosphate. ATP + 1-Diphosinositol pentakisphosphate <=> ADP + 1D-myo-Inositol 1,5-bis(diphosphate) 2,3,4,6-tetrakisphosphate (R10548, EC 2.7.4.21). Catalysed by inositol-hexakisphosphate 5-kinase: IP6K3 (141975555), IP6K2 (141990476), IP6K1 (141990782).
- Phytic acid <=> 5-PP-InsP5. ATP + Phytic acid <=> ADP + 5-PP-InsP5 (R09087, EC 2.7.4.21). Catalysed by inositol-hexakisphosphate 5-kinase: IP6K3, IP6K2, IP6K1.
- 5-PP-InsP5 <=> 1D-myo-Inositol 1,5-bis(diphosphate) 2,3,4,6-tetrakisphosphate. ATP + 5-PP-InsP5 <=> ADP + 1D-myo-Inositol 1,5-bis(diphosphate) 2,3,4,6-tetrakisphosphate (R08964, EC 2.7.4.24). Catalysed by inositol-hexakisphosphate/diphosphoinositol-pentakisphosphate 1-kinase: PPIP5K2, PPIP5K1.
- Calcidiol <=> Secalciferol. Calcidiol + 2 Reduced adrenal ferredoxin + 2 H+ + Oxygen <=> Secalciferol + 2 Oxidized adrenal ferredoxin + H2O (R09516, EC 1.14.15.16). Catalysed by vitamin D3 24-hydroxylase: CYP24A1 (141997533).
- Calcitriol <=> Calcitetrol. Calcitriol + 2 Reduced adrenal ferredoxin + 2 H+ + Oxygen <=> Calcitetrol + 2 Oxidized adrenal ferredoxin + H2O (R09515, EC 1.14.15.16). Catalysed by vitamin D3 24-hydroxylase: CYP24A1.
- 1-Acylglycerol <=> 1-Acyl-sn-glycerol 3-phosphate. ATP + 1-Acylglycerol <=> ADP + 1-Acyl-sn-glycerol 3-phosphate (R02757, EC 2.7.1.94). Catalysed by acylglycerol kinase: AGK (141978111).
- 1-Acylglycerol <=> 1,2-Diacyl-sn-glycerol. Acyl-CoA + 1-Acylglycerol <=> CoA + 1,2-Diacyl-sn-glycerol (R03755, EC 2.3.1.22). Catalysed by 2-acylglycerol O-acyltransferase 3: MOGAT3; 2-acylglycerol O-acyltransferase 2: 141978805, MOGAT2 (141981275); 2-acylglycerol O-acyltransferase 1: MOGAT1 (141993429).
- 1-Acylglycerol <=> 1,2-Diacyl-sn-glycerol. 2,3-Dehydroacyl-CoA + 1-Acylglycerol <=> CoA + 1,2-Diacyl-sn-glycerol (R03756, EC 2.3.1.22). Catalysed by 2-acylglycerol O-acyltransferase 3: MOGAT3; 2-acylglycerol O-acyltransferase 2: 141978805, MOGAT2; 2-acylglycerol O-acyltransferase 1: MOGAT1.
- Lactosylceramide <=> Globotriaosylceramide. H2O + Globotriaosylceramide <=> D-Galactose + Lactosylceramide (R05961, EC 3.2.1.22). Catalysed by alpha-galactosidase: GLA.
- Galactosylgloboside <=> Monosialylgalactosylgloboside. CMP-N-acetylneuraminate + Galactosylgloboside <=> CMP + Monosialylgalactosylgloboside (R05967, EC 2.4.3.2). Catalysed by beta-galactoside alpha-2,3-sialyltransferase (sialyltransferase 4A): ST3GAL1; beta-galactoside alpha-2,3-sialyltransferase (sialyltransferase 4B): ST3GAL2, 141997434.
- Monosialylgalactosylgloboside <=> V3(NeuAc)2-Gb5Cer. Monosialylgalactosylgloboside + CMP-N-acetylneuraminate <=> V3(NeuAc)2-Gb5Cer + CMP (R13175, EC 2.4.3.8). Catalysed by alpha-N-acetylneuraminate alpha-2,8-sialyltransferase (sialyltransferase 8A): ST8SIA1.
- Globoside <=> IV4-alpha-Gal-Gb4Cer. UDP-D-galactose + Globoside <=> UDP + IV4-alpha-Gal-Gb4Cer (R11376, EC 2.4.1.228). Catalysed by lactosylceramide 4-alpha-galactosyltransferase: A4GALT.
- IV4-alpha-Gal-Gb4Cer <=> NORint. UDP-N-acetyl-D-galactosamine + IV4-alpha-Gal-Gb4Cer <=> UDP + NORint (R11379, EC 2.4.1.79). Catalysed by galactosylgalactosylglucosylceramide beta-D-acetylgalactosaminyltransferase: B3GALNT1.
- NORint <=> NOR2 antigen. UDP-D-galactose + NORint <=> UDP + NOR2 antigen (R11377, EC 2.4.1.228). Catalysed by lactosylceramide 4-alpha-galactosyltransferase: A4GALT.
- Lactosylceramide <=> iGb3-Cer. UDP-D-galactose + Lactosylceramide <=> UDP + iGb3-Cer (R11320, EC 2.4.1.87). Catalysed by alpha-1,3-galactosyltransferase 2: A3GALT2 (141974365).
- GM3 <=> GM2. UDP-N-acetyl-D-galactosamine + GM3 <=> UDP + GM2 (R05939, EC 2.4.1.92). Catalysed by (N-Acetylneuraminyl)-galactosylglucosylceramide N-acetylgalactosaminyltransferase: B4GALNT1 (141975356).
- GM2 <=> GM1. UDP-D-galactose + GM2 <=> UDP + GM1 (R05941, EC 2.4.1.62). Catalysed by ganglioside galactosyltransferase: B3GALT4 (141999077).
- GM1 <=> GD1a. CMP-N-acetylneuraminate + GM1 <=> CMP + GD1a (R05942, EC 2.4.3.2). Catalysed by beta-galactoside alpha-2,3-sialyltransferase (sialyltransferase 4A): ST3GAL1; beta-galactoside alpha-2,3-sialyltransferase (sialyltransferase 4B): ST3GAL2, 141997434.
- GD1a <=> GT1a. CMP-N-acetylneuraminate + GD1a <=> CMP + GT1a (R05943, EC 2.4.3.-). Catalysed by alpha-N-acetyl-neuraminate alpha-2,8-sialyltransferase (sialyltransferase 8E): ST8SIA5.
- GM2 <=> GM1. GM1 + H2O <=> GM2 + D-Galactose (R06010, EC 3.2.1.23). Catalysed by beta-galactosidase: GLB1.
- GD3 <=> GD2. UDP-N-acetyl-D-galactosamine + GD3 <=> UDP + GD2 (R05946, EC 2.4.1.92). Catalysed by (N-Acetylneuraminyl)-galactosylglucosylceramide N-acetylgalactosaminyltransferase: B4GALNT1.
- GD2 <=> GD1b. UDP-D-galactose + GD2 <=> UDP + GD1b (R05948, EC 2.4.1.62). Catalysed by ganglioside galactosyltransferase: B3GALT4.
- GD1b <=> GT1b. CMP-N-acetylneuraminate + GD1b <=> CMP + GT1b (R05949, EC 2.4.3.2). Catalysed by beta-galactoside alpha-2,3-sialyltransferase (sialyltransferase 4A): ST3GAL1; beta-galactoside alpha-2,3-sialyltransferase (sialyltransferase 4B): ST3GAL2, 141997434.
- GT1b <=> GQ1b. CMP-N-acetylneuraminate + GT1b <=> CMP + GQ1b (R05950, EC 2.4.99.-). Catalysed by alpha-N-acetyl-neuraminate alpha-2,8-sialyltransferase (sialyltransferase 8E): ST8SIA5.
- GT3 <=> GT2. UDP-N-acetyl-D-galactosamine + GT3 <=> UDP + GT2 (R05952, EC 2.4.1.92). Catalysed by (N-Acetylneuraminyl)-galactosylglucosylceramide N-acetylgalactosaminyltransferase: B4GALNT1.
- GT2 <=> GT1c. UDP-D-galactose + GT2 <=> UDP + GT1c (R05953, EC 2.4.1.62). Catalysed by ganglioside galactosyltransferase: B3GALT4.
- Choline phosphate <=> Choline. Choline phosphate + H2O <=> Choline + Orthophosphate (R06871, EC 3.1.3.75). Catalysed by phosphoethanolamine/phosphocholine phosphatase: PHOSPHO1 (141978404).
- Phosphatidylethanolamine <=> Phosphatidate. Phosphatidylethanolamine + H2O <=> Ethanolamine + Phosphatidate (R02051, EC 3.1.4.4). Catalysed by phospholipase D1/2: PLD2, PLD1; phospholipase D3/4: PLD3, PLD4, 141991494.
- Phosphatidylethanolamine <=> Phosphatidylserine. Phosphatidylethanolamine + L-Serine <=> Phosphatidylserine + Ethanolamine (R07376, EC 2.7.8.29). Catalysed by phosphatidylserine synthase 2: PTDSS2 (141988768).
- CDP-diacylglycerol <=> Phosphatidylglycerophosphate. CDP-diacylglycerol + sn-Glycerol 3-phosphate <=> CMP + Phosphatidylglycerophosphate (R01801, EC 2.7.8.5). Catalysed by CDP-diacylglycerol---glycerol-3-phosphate 3-phosphatidyltransferase: PGS1 (141998620).
- CDP-diacylglycerol + Phosphatidylglycerol <=> Cardiolipin. Phosphatidylglycerol + CDP-diacylglycerol <=> Cardiolipin + CMP (R02030, EC 2.7.8.41). Catalysed by cardiolipin synthase (CMP-forming): CRLS1 (141985494).
- D-Glucose 6-phosphate <=> D-Glucose. ATP + D-Glucose <=> ADP + D-Glucose 6-phosphate (R00299, EC 2.7.1.2). Catalysed by glucokinase: GCK.
- D-Glucose 6-phosphate <=> D-Fructose 6-phosphate (R00771, EC 5.3.1.9). Catalysed by glucose-6-phosphate isomerase: GPI.
- D-Glucose 6-phosphate <=> 1D-myo-Inositol 3-phosphate (R07324, EC 5.5.1.4). Catalysed by myo-inositol-1-phosphate synthase: ISYNA1 (141977756).
- D-Ornithine <=> 5-Amino-2-oxopentanoic acid. D-Ornithine + H2O + Oxygen <=> 5-Amino-2-oxopentanoic acid + Ammonia + Hydrogen peroxide (R02457, EC 1.4.3.3). Catalysed by D-amino-acid oxidase: DAO.
- Lactosylceramide <=> Glucosylceramide. Lactosylceramide + H2O <=> Glucosylceramide + D-Galactose (R03355, EC 3.2.1.23). Catalysed by beta-galactosidase: GLB1.
- Lactosylceramide <=> GA2. UDP-N-acetyl-D-galactosamine + Lactosylceramide <=> UDP + GA2 (R05938, EC 2.4.1.92). Catalysed by (N-Acetylneuraminyl)-galactosylglucosylceramide N-acetylgalactosaminyltransferase: B4GALNT1.
- GA2 <=> Asialo-GM1. UDP-D-galactose + GA2 <=> UDP + Asialo-GM1 (R05956, EC 2.4.1.62). Catalysed by ganglioside galactosyltransferase: B3GALT4.
- Asialo-GM1 <=> GM1b. CMP-N-acetylneuraminate + Asialo-GM1 <=> CMP + GM1b (R05957, EC 2.4.3.2). Catalysed by beta-galactoside alpha-2,3-sialyltransferase (sialyltransferase 4A): ST3GAL1; beta-galactoside alpha-2,3-sialyltransferase (sialyltransferase 4B): ST3GAL2, 141997434.
- GM1b <=> GD1c. CMP-N-acetylneuraminate + GM1b <=> CMP + GD1c (R05958). Catalysed by alpha-N-acetyl-neuraminate alpha-2,8-sialyltransferase (sialyltransferase 8E): ST8SIA5.
- Lactosylceramide <=> Lactosylceramide sulfate. 3'-Phosphoadenylyl sulfate + Lactosylceramide <=> Adenosine 3',5'-bisphosphate + Lactosylceramide sulfate (R12960, EC 2.8.2.11). Catalysed by galactosylceramide sulfotransferase: 141975349, GAL3ST1.
- Lactosylceramide sulfate <=> Gangliotriaosylceramide-II3 sulfate. UDP-N-acetyl-D-galactosamine + Lactosylceramide sulfate <=> UDP + Gangliotriaosylceramide-II3 sulfate (R12962, EC 2.4.1.92). Catalysed by (N-Acetylneuraminyl)-galactosylglucosylceramide N-acetylgalactosaminyltransferase: B4GALNT1.
- Lactosylceramide <=> Lactosylceramide sulfate. Lactosylceramide sulfate + H2O <=> Lactosylceramide + Sulfate (R12961, EC 3.1.6.8). Catalysed by arylsulfatase A: ARSA.
- Glutathione <=> Cys-Gly. Glutathione + H2O <=> Cys-Gly + L-Glutamate (R00494, EC 3.4.19.13). Catalysed by gamma-glutamyltranspeptidase / glutathione hydrolase: GGT6 (141987914), GGT7 (141997815); gamma-glutamyltranspeptidase / glutathione hydrolase / leukotriene-C4 hydrolase: GGT1 (141999600), GGT5 (141999601).
- Cys-Gly <=> Glycine + L-Cysteine. Cys-Gly + H2O <=> L-Cysteine + Glycine (R00899, EC 3.4.11.2). Catalysed by aminopeptidase N: ANPEP (141995451).
- Glutathione <=> (5-L-Glutamyl)-L-amino acid. Glutathione + L-Amino acid <=> Cys-Gly + (5-L-Glutamyl)-L-amino acid (R01262, EC 2.3.2.2). Catalysed by gamma-glutamyltranspeptidase / glutathione hydrolase: GGT6, GGT7; gamma-glutamyltranspeptidase / glutathione hydrolase / leukotriene-C4 hydrolase: GGT1, GGT5.
- (5-L-Glutamyl)-L-amino acid <=> 5-Oxoproline. (5-L-Glutamyl)-L-amino acid <=> 5-Oxoproline + L-Amino acid (R03749, EC 4.3.2.9). Catalysed by gamma-glutamylcyclotransferase: GGCT.
- Glutathione <=> R-S-Glutathione. RX + Glutathione <=> Halide + R-S-Glutathione (R03522, EC 2.5.1.18). Catalysed by prostaglandin-H2 D-isomerase / glutathione transferase: HPGDS (141985785); glutathione S-transferase kappa 1: GSTK1 (141984648), 142000744; glutathione S-transferase P: GSTP1 (141989895); glutathione transferase: LANCL1 (141996178).
- R-S-Glutathione <=> R-S-Cysteinylglycine. R-S-Glutathione + H2O <=> R-S-Cysteinylglycine + L-Glutamate (R03916, EC 2.3.2.2). Catalysed by gamma-glutamyltranspeptidase / glutathione hydrolase: GGT6, GGT7; gamma-glutamyltranspeptidase / glutathione hydrolase / leukotriene-C4 hydrolase: GGT1, GGT5.
- R-S-Cysteinylglycine <=> S-Substituted L-cysteine. R-S-Cysteinylglycine + H2O <=> S-Substituted L-cysteine + Glycine (R04951, EC 3.4.11.2). Catalysed by aminopeptidase N: ANPEP.
- Glutathione disulfide <=> Glutathione. 2 Glutathione + NADP+ <=> Glutathione disulfide + NADPH + H+ (R00115, EC 1.8.1.7). Catalysed by glutathione reductase (NADPH): GSR (141986152).
- Glutathione <=> 5-Oxoproline + Cys-Gly. Glutathione <=> Cys-Gly + 5-Oxoproline (R11861, EC 4.3.2.7). Catalysed by glutathione-specific gamma-glutamylcyclotransferase: CHAC2 (141985379), CHAC1 (141990095).
- Glutathione disulfide <=> Glutathione. Hydrogen peroxide + 2 Glutathione <=> Glutathione disulfide + 2 H2O (R00274, EC 1.11.1.9). Catalysed by glutathione peroxidase: GPX8 (141987320), GPX2 (141988648), GPX1 (141991316), GPX3 (141991884), GPX7 (141992525).
- Glutathione disulfide <=> Glutathione. Insulin + 2 Glutathione <=> Reduced insulin + Glutathione disulfide (R02824, EC 1.8.4.2). Catalysed by protein-disulfide reductase (glutathione): TXNDC12 (141992530).
- Glutathione disulfide <=> Glutathione. Protein dithiol + Glutathione disulfide <=> Protein disulfide + 2 Glutathione (R03915, EC 1.8.4.2). Catalysed by protein-disulfide reductase (glutathione): TXNDC12.
- Glutathione disulfide <=> Glutathione. 2 Glutathione + ROOH <=> Glutathione disulfide + H2O + ROH (R12578, EC 1.11.1.27). Catalysed by peroxiredoxin 6: PRDX6.
- Lc4Cer <=> 3'-isoLM1. CMP-N-acetylneuraminate + Lc4Cer <=> CMP + 3'-isoLM1 (R06153, EC 2.4.3.6). Catalysed by N-acetyllactosaminide alpha-2,3-sialyltransferase (sialyltransferase 6): ST3GAL3 (141992611); beta-galactoside alpha-2,3-sialyltransferase (sialyltransferase 4C): ST3GAL4 (141976080).
- 3'-isoLM1 <=> Fuc-3'-isoLM1. GDP-L-fucose + 3'-isoLM1 <=> GDP + Fuc-3'-isoLM1 (R06165, EC 2.4.1.65). Catalysed by galactoside 3(4)-fucosyltransferase 3: 141977761.
- IV2Fuc-Lc4Cer <=> IV2Fuc,III4Fuc-Lc4Cer. GDP-L-fucose + IV2Fuc-Lc4Cer <=> GDP + IV2Fuc,III4Fuc-Lc4Cer (R06163, EC 2.4.1.65). Catalysed by galactoside 3(4)-fucosyltransferase 3: 141977761.
- Type IB glycolipid <=> BLeb glycolipid. GDP-L-fucose + Type IB glycolipid <=> GDP + BLeb glycolipid (R06164, EC 2.4.1.65). Catalysed by galactoside 3(4)-fucosyltransferase 3: 141977761.
- Lc4Cer <=> (Gal)3 (Glc)1 (GlcNAc)1 (Cer)1. UDP-D-galactose + Lc4Cer <=> UDP + G00038 (R06169, EC 2.4.1.87). Catalysed by N-acetyllactosaminide 3-alpha-galactosyltransferase: 141999868.
- Paragloboside <=> nLc5Cer. UDP-N-acetyl-D-glucosamine + Paragloboside <=> UDP + nLc5Cer (R05975, EC 2.4.1.149). Catalysed by N-acetyllactosaminide beta-1,3-N-acetylglucosaminyltransferase: B3GNT2 (141985464), 141991439.
- nLc5Cer <=> nLc6Cer. UDP-D-galactose + nLc5Cer <=> UDP + nLc6Cer (R06033, EC 2.4.1.-). Catalysed by beta-1,4-galactosyltransferase 1: B4GALT1; beta-1,4-galactosyltransferase 4: B4GALT4.
- Paragloboside <=> IV3Gala-nLc4-Cer. UDP-D-galactose + Paragloboside <=> UDP + IV3Gala-nLc4-Cer (R05978, EC 2.4.1.87). Catalysed by N-acetyllactosaminide 3-alpha-galactosyltransferase: 141999868.
- Type II B antigen <=> III3,IV2Fuca,IV3Gala-nLc4-Cer. Type II B antigen + GDP-L-fucose <=> III3,IV2Fuca,IV3Gala-nLc4-Cer + GDP (R13174, EC 2.4.1.65). Catalysed by galactoside 3(4)-fucosyltransferase 3: 141977761.
- IV2Fuc-nLc4Cer <=> III3,IV2Fuc-nLc4Cer. GDP-L-fucose + IV2Fuc-nLc4Cer <=> GDP + III3,IV2Fuc-nLc4Cer (R06095, EC 2.4.1.152, 2.4.1.65). Catalysed by galactoside 3(4)-fucosyltransferase 3: 141977761; 4-galactosyl-N-acetylglucosaminide 3-alpha-L-fucosyltransferase: FUT9 (141984767).
- Paragloboside <=> III3Fuc-nLc4Cer. GDP-L-fucose + Paragloboside <=> GDP + III3Fuc-nLc4Cer (R06025, EC 2.4.1.152, 2.4.1.65). Catalysed by galactoside 3(4)-fucosyltransferase 3: 141977761; 4-galactosyl-N-acetylglucosaminide 3-alpha-L-fucosyltransferase: FUT9.
- Paragloboside <=> IV4Gala-nLc4-Cer. UDP-D-galactose + Paragloboside <=> UDP + IV4Gala-nLc4-Cer (R11375, EC 2.4.1.228). Catalysed by lactosylceramide 4-alpha-galactosyltransferase: A4GALT.
- Paragloboside <=> PX2. UDP-N-acetyl-D-galactosamine + Paragloboside <=> UDP + PX2 (R11378, EC 2.4.1.79). Catalysed by galactosylgalactosylglucosylceramide beta-D-acetylgalactosaminyltransferase: B3GALNT1.
- Dolichyl diphosphate <=> Dolichyl phosphate. Dolichyl diphosphate + H2O <=> Dolichyl phosphate + Orthophosphate (R01004, EC 3.6.1.43). Catalysed by dolichyldiphosphatase: DOLPP1 (141999921).
- Pyridoxal <=> Pyridoxal phosphate. Pyridoxal phosphate + H2O <=> Pyridoxal + Orthophosphate (R00173, EC 3.1.3.74). Catalysed by pyridoxal phosphate phosphatase PHOSPHO2: PHOSPHO2.
- P1,P3-Bis(5'-adenosyl) triphosphate <=> ADP. P1,P3-Bis(5'-adenosyl) triphosphate + H2O <=> ADP + AMP (R00187, EC 3.6.1.29). Catalysed by bis(5'-adenosyl)-triphosphatase: FHIT (141990352); ectonucleotide pyrophosphatase/phosphodiesterase family member 4: ENPP4 (141984424).
- 4-Hydroxy-2-oxoglutarate <=> Glyoxylate. 4-Hydroxy-2-oxoglutarate <=> Pyruvate + Glyoxylate (R00470, EC 4.1.3.16). Catalysed by 4-hydroxy-2-oxoglutarate aldolase: HOGA1.
- L-Asparagine <=> L-Aspartate. L-Asparagine + H2O <=> L-Aspartate + Ammonia (R00485, EC 3.5.1.1). Catalysed by L-asparaginase / beta-aspartyl-peptidase: 141984669, ASRGL1 (141984685).
- L-Asparagine <=> L-Aspartate. ATP + L-Aspartate + L-Glutamine + H2O <=> AMP + Diphosphate + L-Asparagine + L-Glutamate (R00578, EC 6.3.5.4). Catalysed by asparagine synthase (glutamine-hydrolysing): ASNS (141981728).
- IDP <=> IMP. IDP + H2O <=> IMP + Orthophosphate (R00961, EC 3.6.1.6, 3.6.1.64). Catalysed by ectonucleoside triphosphate diphosphohydrolase 5/6: ENTPD6, ENTPD5; soluble calcium-activated nucleotidase 1: CANT1; ectonucleoside triphosphate diphosphohydrolase 4: ENTPD4; U8 snoRNA-decapping enzyme: NUDT16 (141976296).
- ITP <=> IMP. ITP + H2O <=> IMP + Diphosphate (R00720, EC 3.6.1.66). Catalysed by XTP/dITP diphosphohydrolase: ITPA.
- ITP <=> IDP. ATP + IDP <=> ADP + ITP (R00722, EC 2.7.4.6). Catalysed by nucleoside-diphosphate kinase: NME6, NME4, NME3, 141997977, NME1, NME7.
- Ethanol <=> Acetaldehyde. Ethanol + NADP+ <=> Acetaldehyde + NADPH + H+ (R00746, EC 1.1.1.2). Catalysed by alcohol dehydrogenase (NADP+): 141992584.
- Ethanol <=> Acetaldehyde. Ethanol + NAD+ <=> Acetaldehyde + NADH + H+ (R00754, EC 1.1.1.1). Catalysed by S-(hydroxymethyl)glutathione dehydrogenase / alcohol dehydrogenase: 141986290; alcohol dehydrogenase 4: 141986289.
- D-Sorbitol <=> D-Fructose. D-Sorbitol + NAD+ <=> D-Fructose + NADH + H+ (R00875, EC 1.1.1.14). Catalysed by L-iditol 2-dehydrogenase: SORD.
- beta-Alanyl-L-arginine <=> beta-Alanine. ATP + L-Arginine + beta-Alanine <=> ADP + Orthophosphate + beta-Alanyl-L-arginine (R00912, EC 6.3.2.11). Catalysed by carnosine synthase: CARNS1.
